iCre1355_mixo (FarukEfe/McMasterU-iGEM-2025-Modelling): Spectral decomposition
Organism: Chlamydomonas reinhardtii
12 reactions.

1. spectral decomposition of solar light measured from Earth's surface (PRISM_solar_litho)
   photon (380 to 750 nm, visible spectrum) [extra-organism] => 4.26984e-05 photon (281 to 306 nm, UVB) [cytosol] + 0.0882531 photon (406 to 454 nm, indigo/blue) [thylakoid Lumen] + 0.187391 photon (378 to 482 nm, violet/blue) [thylakoid Lumen] + 0.114958 photon (417 to 472 nm, indigo/blue) [chloroplast] + 0.195815 photon (451 to 526 nm, blue/green) [eyespot] + 0.185664 photon (608 to 666 nm, orange/red) [chloroplast] + 0.0836165 photon (659 to 684 nm, red) [thylakoid Lumen] + 0.0944049 photon (662 to 691 nm, red) [thylakoid Lumen] Closed in the default model.

2. spectral decomposition of solar light measured from outer space (PRISM_solar_exo)
   photon (380 to 750 nm, visible spectrum) [extra-organism] => 0.00912663 photon (281 to 306 nm, UVB) [cytosol] + 0.107054 photon (406 to 454 nm, indigo/blue) [thylakoid Lumen] + 0.224062 photon (378 to 482 nm, violet/blue) [thylakoid Lumen] + 0.133592 photon (417 to 472 nm, indigo/blue) [chloroplast] + 0.209677 photon (451 to 526 nm, blue/green) [eyespot] + 0.171752 photon (608 to 666 nm, orange/red) [chloroplast] + 0.0728979 photon (659 to 684 nm, red) [thylakoid Lumen] + 0.0843155 photon (662 to 691 nm, red) [thylakoid Lumen] Closed in the default model.

3. spectral decomposition of 60W incandescent light bulb (PRISM_incandescent_60W)
   photon (380 to 750 nm, visible spectrum) [extra-organism] => 1.65225e-05 photon (281 to 306 nm, UVB) [cytosol] + 0.00999388 photon (406 to 454 nm, indigo/blue) [thylakoid Lumen] + 0.0246023 photon (378 to 482 nm, violet/blue) [thylakoid Lumen] + 0.0162762 photon (417 to 472 nm, indigo/blue) [chloroplast] + 0.053691 photon (451 to 526 nm, blue/green) [eyespot] + 0.229913 photon (608 to 666 nm, orange/red) [chloroplast] + 0.127541 photon (659 to 684 nm, red) [thylakoid Lumen] + 0.152917 photon (662 to 691 nm, red) [thylakoid Lumen] Closed in the default model.

4. spectral decomposition of 18W warm white fluorescent light bulb (PRISM_fluorescent_warm_18W)
   photon (380 to 750 nm, visible spectrum) [extra-organism] => 0.0226083 photon (281 to 306 nm, UVB) [cytosol] + 0.152956 photon (406 to 454 nm, indigo/blue) [thylakoid Lumen] + 0.231224 photon (378 to 482 nm, violet/blue) [thylakoid Lumen] + 0.152106 photon (417 to 472 nm, indigo/blue) [chloroplast] + 0.110378 photon (451 to 526 nm, blue/green) [eyespot] + 0.159332 photon (608 to 666 nm, orange/red) [chloroplast] + 0.0351273 photon (659 to 684 nm, red) [thylakoid Lumen] + 0.037872 photon (662 to 691 nm, red) [thylakoid Lumen] Closed in the default model.

5. spectral decomposition of 215W cool white fluorescent light bulb (PRISM_fluorescent_cool_215W)
   photon (380 to 750 nm, visible spectrum) [extra-organism] => 9.86916e-05 photon (281 to 306 nm, UVB) [cytosol] + 0.0979155 photon (406 to 454 nm, indigo/blue) [thylakoid Lumen] + 0.15074 photon (378 to 482 nm, violet/blue) [thylakoid Lumen] + 0.107797 photon (417 to 472 nm, indigo/blue) [chloroplast] + 0.111377 photon (451 to 526 nm, blue/green) [eyespot] + 0.194659 photon (608 to 666 nm, orange/red) [chloroplast] + 0.0307226 photon (659 to 684 nm, red) [thylakoid Lumen] + 0.0313578 photon (662 to 691 nm, red) [thylakoid Lumen] Closed in the default model.

6. spectral decomposition of metal halide lamp (PRISM_metal_halide)
   photon (380 to 750 nm, visible spectrum) [extra-organism] => 0.12093 photon (406 to 454 nm, indigo/blue) [thylakoid Lumen] + 0.191655 photon (378 to 482 nm, violet/blue) [thylakoid Lumen] + 0.134004 photon (417 to 472 nm, indigo/blue) [chloroplast] + 0.190838 photon (451 to 526 nm, blue/green) [eyespot] + 0.119049 photon (608 to 666 nm, orange/red) [chloroplast] + 0.0401929 photon (659 to 684 nm, red) [thylakoid Lumen] + 0.0452113 photon (662 to 691 nm, red) [thylakoid Lumen] Closed in the default model.

7. spectral decomposition of high pressure sodium lamp (PRISM_high_pressure_sodium)
   photon (380 to 750 nm, visible spectrum) [extra-organism] => 0.0151965 photon (406 to 454 nm, indigo/blue) [thylakoid Lumen] + 0.0328055 photon (378 to 482 nm, violet/blue) [thylakoid Lumen] + 0.02772 photon (417 to 472 nm, indigo/blue) [chloroplast] + 0.0581938 photon (451 to 526 nm, blue/green) [eyespot] + 0.242893 photon (608 to 666 nm, orange/red) [chloroplast] + 0.0514568 photon (659 to 684 nm, red) [thylakoid Lumen] + 0.0536969 photon (662 to 691 nm, red) [thylakoid Lumen] Closed in the default model.

8. spectral decomposition of growth room (PRISM_growth_room)
   photon (380 to 750 nm, visible spectrum) [extra-organism] => 4.11266e-05 photon (281 to 306 nm, UVB) [cytosol] + 0.0754123 photon (406 to 454 nm, indigo/blue) [thylakoid Lumen] + 0.117406 photon (378 to 482 nm, violet/blue) [thylakoid Lumen] + 0.0830332 photon (417 to 472 nm, indigo/blue) [chloroplast] + 0.0941283 photon (451 to 526 nm, blue/green) [eyespot] + 0.20333 photon (608 to 666 nm, orange/red) [chloroplast] + 0.0570026 photon (659 to 684 nm, red) [thylakoid Lumen] + 0.0643077 photon (662 to 691 nm, red) [thylakoid Lumen] Closed in the default model.

9. spectral decomposition of white LED (PRISM_white_LED)
   photon (380 to 750 nm, visible spectrum) [extra-organism] => 0.000222204 photon (281 to 306 nm, UVB) [cytosol] + 0.00711767 photon (406 to 454 nm, indigo/blue) [thylakoid Lumen] + 0.0459156 photon (378 to 482 nm, violet/blue) [thylakoid Lumen] + 0.0273521 photon (417 to 472 nm, indigo/blue) [chloroplast] + 0.151853 photon (451 to 526 nm, blue/green) [eyespot] + 0.256809 photon (608 to 666 nm, orange/red) [chloroplast] + 0.0703213 photon (659 to 684 nm, red) [thylakoid Lumen] + 0.0753153 photon (662 to 691 nm, red) [thylakoid Lumen] Closed in the default model.

10. spectral decomposition of red LED array (653nm) (PRISM_red_LED_array_653nm)
   photon (380 to 750 nm, visible spectrum) [extra-organism] => 0.870291 photon (608 to 666 nm, orange/red) [chloroplast] + 0.274325 photon (659 to 684 nm, red) [thylakoid Lumen] + 0.195494 photon (662 to 691 nm, red) [thylakoid Lumen] Closed in the default model.

11. spectral decomposition of red LED (674nm) (PRISM_red_LED_674nm)
   photon (380 to 750 nm, visible spectrum) [extra-organism] => 0.265728 photon (608 to 666 nm, orange/red) [chloroplast] + 0.660147 photon (659 to 684 nm, red) [thylakoid Lumen] + 0.725321 photon (662 to 691 nm, red) [thylakoid Lumen] Closed in the default model.

12. spectral decomposition of design growth (PRISM_design_growth)
   photon (380 to 750 nm, visible spectrum) [extra-organism] => 0.220794 photon (608 to 666 nm, orange/red) [chloroplast] + 0.638343 photon (659 to 684 nm, red) [thylakoid Lumen] + 0.733622 photon (662 to 691 nm, red) [thylakoid Lumen]